Boundary Conditions - Misc in Homo sapiens
Subsystem of S1SBMLmodel (stellaprins/Human1_RPE-PR), a genome-scale metabolic model of Homo sapiens. It holds 19 reactions.

- beta-Alanine [cytosol] → beta-Alanine [external]. r0899 Beta-alanine, no gene assigned. Closed in the default model.
- Fe2 [external] ⇌ Fe2 [cytosol]. FE2t iron (II) transport, no gene assigned.
- H2O [external] ⇌ H2O [cytosol]. H2Ot H2O transport via diffusion, no gene assigned.
- H [external] ⇌ H [cytosol]. Hct MitoCore Proton escape - cytosolic, no gene assigned.
- H [external] ⇌ H [mitochondrion]. Hmt MitoCore Proton escape - mitochondrial, no gene assigned.
- Sulfite [external] ⇌ Sulfite [cytosol]. SO3t MitoCore Sulfite, no gene assigned.
- Thiosulfate [external] ⇌ Thiosulfate [cytosol]. TSULt MitoCore Thiosulfate, no gene assigned.
- Hydrogen sulfide [cytosol] ⇌ Hydrogen sulfide [external]. r0940 hydrogen sulfide, no gene assigned.
- Cyanide ion [external] ⇌ Cyanide ion [cytosol]. CYANt Cyanide transport via diffusion (extracellular to cytosol), no gene assigned.
- Thiocyanate [cytosol] ⇌ Thiocyanate [external]. TCYNTt Thiocyanate, no gene assigned.
- Orthophosphate [cytosol] ⇌ Orthophosphate [external]. r1423 Phosphate facilitated diffusion, no gene assigned.
- Formate [cytosol] → Formate [external]. FORt MitoCore Formate, no gene assigned.
- Folate [external] → Folate [cytosol]. FOLt MitoCore Folate, no gene assigned.
- NADH [external] → NADH [cytosol]. NADHt MitoCore NADH pool, no gene assigned. Closed in the default model.
- NAD [external] → NAD [cytosol]. NADt MitoCore NAD+ pool, no gene assigned. Closed in the default model.
- NADH [external] → NADH [mitochondrion]. NADHtm MitoCore NADH pool mitochondrial, no gene assigned. Closed in the default model.
- NAD [external] → NAD [mitochondrion]. NADtm MitoCore NAD+ pool mitochondrial, no gene assigned. Closed in the default model.
- CO [cytosol] ⇌ CO [external]. COt CO transporter via diffusion, no gene assigned.
- Nitric oxide [external] ⇌ Nitric oxide [cytosol]. NOt NO transport (diffusion), no gene assigned.